Lipopolysaccharide biosynthesis in Ruminococcus flavefaciens 17
Subsystem of Ruminococcus flavefaciens_17 (mohammadrezazargar/cowmunity1.0), a genome-scale metabolic model of Ruminococcus flavefaciens 17. It holds 16 reactions and 1 gene.
The model file names no subsystems; reactions are grouped by the subsystem or pathway that their identifiers have in BiGG, VMH, KEGG or MetaCyc, so a group may be only a fragment of its pathway.

1. CTP:3-deoxy-D-manno-octulosonate cytidylyltransferase (rxn02405_c0), EC 2.7.7.38
   CTP + KDO => PPi + H+ + CMP-KDO  (cytosol_0)
   Genes: fig|1030842.4.peg.653

2. CMP-3-deoxy-D-manno-oct-2-ulosonate:lipid IVA 3-deoxy-D-manno-oct-2-ulosonate transferase (rxn03182_c0), EC 2.4.99.12
   CMP-KDO + Lipid IV(A) => CMP + H+ + KDO-lipid IV(A)  (cytosol_0)
   Genes: unknown gene

3. CMP-3-deoxy-D-manno-oct-2-ulosonate:(KDO)-lipid IVA 3-deoxy-D-manno-oct-2-ulosonate transferase (rxn03439_c0), EC 2.4.99.13
   CMP-KDO + KDO-lipid IV(A) => CMP + H+ + kdo2-lipid iva  (cytosol_0)
   Genes: unknown gene

4. Endotoxin Synthesis (lauroyl transferase) (rxn06865_c0), EC 2.3.1.-, 2.3.1.241
   kdo2-lipid iva + Dodecanoyl-ACP => Lauroyl-KDO2-lipid IV(A) + ACP  (cytosol_0)
   Genes: unknown gene

5. Endotoxin Synthesis (myristoyl transferase) (rxn06848_c0), EC 2.3.1.-
   Lauroyl-KDO2-lipid IV(A) + Myristoyl-ACP => kdo2-lipid a + ACP  (cytosol_0)
   Genes: unknown gene

6. D-glycero-beta-D-manno-heptose-7-phosphate aldose-ketose-isomerase (rxn03917_c0), EC 5.3.1.28
   Sedoheptulose7-phosphate => D-Glycero-D-manno-heptose7-phosphate  (cytosol_0)
   Genes: unknown gene

7. ATP:D-glycero-beta-D-manno-heptose 7-phosphate 1-phosphotransferase (rxn03918_c0), EC 2.7.1.167
   ATP + D-Glycero-D-manno-heptose7-phosphate => ADP + H+ + D-Glycero-D-manno-heptose1-7-bisphosphate  (cytosol_0)
   Genes: unknown gene

8. D-glycero-beta-D-manno-heptose 1,7-bisphosphate 7-phosphohydrolase (rxn03919_c0), EC 3.1.3.82
   H2O + D-Glycero-D-manno-heptose1-7-bisphosphate => Phosphate + D-Glycero-D-manno-heptose1-phosphate  (cytosol_0)
   Genes: unknown gene

9. ATP:D-glycero-beta-D-manno-heptose 1-phosphate adenylyltransferase (rxn03916_c0), EC 2.7.7.70
   ATP + D-Glycero-D-manno-heptose1-phosphate => PPi + ADP-D-glycero-D-manno-heptose  (cytosol_0)
   Genes: unknown gene

10. ADP-D-glycero-D-manno-heptose 6-epimerase (rxn03511_c0), EC 5.1.3.20
   ADP-D-glycero-D-manno-heptose => ADP-L-glycero-D-manno-heptose  (cytosol_0)
   Genes: unknown gene

11. (R)-3-Hydroxytetradecanoly-[acyl-carrier-protein]:UDP-N-acetyl-glucosamine 3-O-(3-hydroxytetradecanoyl)transferase (rxn06729_c0), EC 2.3.1.129
   UDP-N-acetylglucosamine + H+ + HMA => UDP-3-O-(beta-hydroxymyristoyl)-N-acetylglucosamine + ACP  (cytosol_0)
   Genes: unknown gene

12. UDP-3-O-[(3R)-3-hydroxymyristoyl]-N-acetylglucosamine amidohydrolase (rxn03146_c0), EC 3.5.1.108
   H2O + UDP-3-O-(beta-hydroxymyristoyl)-N-acetylglucosamine => Acetate + UDP-3-O-(beta-hydroxymyristoyl)-D-glucosamine  (cytosol_0)
   Genes: unknown gene

13. (3R)-3-hydroxymyristoyl-[acyl-carrier protein]:UDP-3-O-[(3R)-3-hydroxymyristoyl]-alpha-D-glucosamine N-acetyltransferase (rxn06723_c0), EC 2.3.1.191
   UDP-3-O-(beta-hydroxymyristoyl)-D-glucosamine + HMA => UDP-2,3-bis(3-hydroxytetradecanoyl)glucosamine + ACP  (cytosol_0)
   Genes: unknown gene

14. UDP-2,3-bis[(3R)-3-hydroxymyristoyl]-alpha-D-glucosamine 2,3-bis[(3R)-3-hydroxymyristoyl]-beta-D-glucosaminyl 1-phosphate phosphohydrolase (rxn03130_c0), EC 3.6.1.54
   H2O + UDP-2,3-bis(3-hydroxytetradecanoyl)glucosamine => 2 H+ + UMP + Lipid X  (cytosol_0)
   Genes: unknown gene

15. UDP-2,3-bis(3-hydroxytetradecanoyl)glucosamine:2,3-bis-(3-hydroxytetradecanoyl)-alpha-D-glucosaminyl-1-phosphate 2,3-bis(3-hydroxytetradecanoyl)-glucosaminyltransferase (rxn03159_c0), EC 2.4.1.182
   UDP-2,3-bis(3-hydroxytetradecanoyl)glucosamine + Lipid X => UDP + Lipid A disaccharide  (cytosol_0)
   Genes: unknown gene

16. ATP:2,3,2',3'-tetrakis(3-hydroxytetradecanoyl)-D-glucosaminyl-beta-D-1,6-glucosaminyl-alpha-phosphate 4-O'-phosphotransferase (rxn03181_c0), EC 2.7.1.130
   ATP + Lipid A disaccharide => ADP + H+ + Lipid IV(A)  (cytosol_0)
   Genes: unknown gene